One subsystem of Lactobacillus silagei JCM 19001 (Tjmoutinho/Lactobacillus), a genome-scale metabolic model of Secundilactobacillus silagei JCM 19001: 5 reactions and 11 genes.
The model file names no subsystems; reactions are grouped by the subsystem or pathway that their identifiers have in BiGG, VMH, KEGG or MetaCyc, so a group may be only a fragment of its pathway.

reaction | equation | compartment | EC | gene rule | PMID
alpha,alpha-Trehalose:orthophosphate beta-D-glucosyltransferase | Phosphate + TRHL <-> D-Glucose + beta-D-Glucose 1-phosphate | cytosol | 2.4.1.64 | (1302250_._3_._peg_._1033 or 1302250_._3_._peg_._1152 or 1302250_._3_._peg_._1153 or 1302250_._3_._peg_._1154 or 1302250_._3_._peg_._1155) and 1302250_._3_._peg_._1033 | -
Maltose:phosphate 1-beta-D-glucosyltransferase | Phosphate + Maltose <-> D-Glucose + beta-D-Glucose 1-phosphate | cytosol | 2.4.1.8 | (1302250_._3_._peg_._1033 or 1302250_._3_._peg_._1152 or 1302250_._3_._peg_._1153 or 1302250_._3_._peg_._1154 or 1302250_._3_._peg_._1155) and 1302250_._3_._peg_._1033 | -
Maltodextrin glucosidase (maltotriose) | H2O + Amylotriose <-> D-Glucose + Maltose | cytosol | 2.4.1.8, 3.2.1.20 | 1302250_._3_._peg_._3121 or 1302250_._3_._peg_._3122 | -
maltose glucohydrolase | H2O + Maltose -> 2 D-Glucose | cytosol | 3.2.1.20 | (1302250_._3_._peg_._3121 or 1302250_._3_._peg_._3122) or (1302250_._3_._peg_._2951 or 1302250_._3_._peg_._2952 or 1302250_._3_._peg_._2953) | -
beta-D-Glucose 1-phosphate 1,6-phosphomutase | beta-D-Glucose 1-phosphate <-> beta-D-Glucose 6-phosphate | cytosol | 5.4.2.6 | 1302250_._3_._peg_._1039 or 1302250_._3_._peg_._1039 | -

Genes: 1302250_._3_._peg_._3121, 1302250_._3_._peg_._3122, 1302250_._3_._peg_._2951, 1302250_._3_._peg_._2952, 1302250_._3_._peg_._2953, 1302250_._3_._peg_._1033, 1302250_._3_._peg_._1152, 1302250_._3_._peg_._1153, 1302250_._3_._peg_._1154, 1302250_._3_._peg_._1155, 1302250_._3_._peg_._1039

Subsystem: Starch and sucrose metabolism